De Novo Triacylglycerol Biosynthesis TG(20:5(5Z,8Z,11Z,14Z,17Z)/22:4(7Z,10Z,13Z,16Z)/24:1(15Z)) (SMP0092244, PW093265)

Organism: Rattus norvegicus
Category: Metabolic

Summary
A triglyceride (TG, triacylglycerol, TAG, or triacylglyceride) is an ester derived from glycerol and three fatty acids. Triglycerides are the main constituents of body fat in humans and other animals, as well as vegetable fat. They are also present in the blood to enable the bidirectional transference of adipose fat and blood glucose from the liver, and are a major component of human skin oils (Wikipedia). De novo biosynthesis of triglycerides is also known as the phosphatidic acid pathway, and it is mainly associated with the liver and adipose tissue. All membrane-localized enzymes are coloured dark green in the image. First, dihydroxyacetone phosphate (or glycerone phosphate) from glycolysis is used by the cytosolic enzyme glycerol-3-phosphate dehydrogenase [NAD(+)] to synthesize sn-glycerol 3-phosphate. Second, the mitochondrial outer membrane enzyme glycerol-3-phosphate acyltransferase esterifies an acyl-group to the sn-1 position of sn-glycerol 3-phosphate to form 1-acyl-sn-glycerol 3-phosphate (lysophosphatidic acid or LPA). The next three steps are localized to the endoplasmic reticulum membrane. The enzyme 1-acyl-sn-glycerol-3-phosphate acyltransferase converts LPA into phosphatidic acid (1,2-diacyl-sn-glycerol 3-phosphate) by esterifying an acyl-group to the sn-2 position of the glycerol backbone. Next, magnesium-dependent phosphatidate phosphatase catalyzes the conversion of phosphatidic acid into diacylglycerol. Last, the enzyme diacylglycerol O-acyltransferase synthesizes triacylglycerol from diacylglycerol and a fatty acyl-CoA.

Reactions
1. NADH + Dihydroxyacetone phosphate + Hydrogen Ion => NAD + Glycerol 3-phosphate; catalyst: Glycerol-3-phosphate dehydrogenase [NAD(+)], cytoplasmic (Gpd1l)
2. Eicosapentaenoyl-CoA + Glycerol 3-phosphate => Coenzyme A + LPA(20:5(5Z,8Z,11Z,14Z,17Z)/0:0); catalyst: Glycerol-3-phosphate acyltransferase 2, mitochondrial (Gpat2)
3. Transport: LPA(20:5(5Z,8Z,11Z,14Z,17Z)/0:0) [Mitochondrial Outer Membrane] => LPA(20:5(5Z,8Z,11Z,14Z,17Z)/0:0) [Endoplasmic Reticulum Membrane]
4. Adrenoyl-CoA + LPA(20:5(5Z,8Z,11Z,14Z,17Z)/0:0) => Coenzyme A + PA(20:5(5Z,8Z,11Z,14Z,17Z)/22:4(7Z,10Z,13Z,16Z)); catalyst: 1-acylglycerol-3-phosphate O-acyltransferase 1
5. Water + PA(20:5(5Z,8Z,11Z,14Z,17Z)/22:4(7Z,10Z,13Z,16Z)) => DG(20:5(5Z,8Z,11Z,14Z,17Z)/22:4(7Z,10Z,13Z,16Z)/0:0) + Phosphate; catalyst: Lipin 2
6. Nervonoyl-CoA + DG(20:5(5Z,8Z,11Z,14Z,17Z)/22:4(7Z,10Z,13Z,16Z)/0:0) => Coenzyme A + TG(20:5(5Z,8Z,11Z,14Z,17Z)/22:4(7Z,10Z,13Z,16Z)/24:1(15Z)); catalyst: Diacylglycerol O-acyltransferase (Dgat1)

Linked pathways
Glycolysis via Dihydroxyacetone phosphate

Proteins
Glycerol-3-phosphate dehydrogenase [NAD(+)] (Gpd1l, D3ZAP9); Glycerol-3-phosphate acyltransferase 2, mitochondrial (Gpat2, D3ZI76); 1-acylglycerol-3-phosphate O-acyltransferase 1; Lipin 2; Diacylglycerol O-acyltransferase 1 (Dgat1, Q9ERM3)

Metabolites
Adrenoyl-CoA; Coenzyme A; DG(20:5(5Z,8Z,11Z,14Z,17Z)/22:4(7Z,10Z,13Z,16Z)/0:0); Dihydroxyacetone phosphate; Eicosapentaenoyl-CoA; Glycerol 3-phosphate; Hydrogen Ion; LPA(20:5(5Z,8Z,11Z,14Z,17Z)/0:0); NAD; NADH; Nervonoyl-CoA; PA(20:5(5Z,8Z,11Z,14Z,17Z)/22:4(7Z,10Z,13Z,16Z)); Phosphate; TG(20:5(5Z,8Z,11Z,14Z,17Z)/22:4(7Z,10Z,13Z,16Z)/24:1(15Z)); Water